One subsystem of halo_metacycmodel_80 (Halo-GEM), a genome-scale metabolic model of an organism that the file does not name: 4 reactions and 4 genes.

reaction | equation | compartment | EC | gene rule | PMID
uroporphyrinogen-III decarboxylase;uroporphyrinogen decarboxylase;uroporphyrinogen III decarboxylase | 4 H+ + uroporphyrinogen-III => 4 CO2 + coproporphyrinogen III | system | 4.1.1.37 | g1741 | -
coproporphyrinogen III oxidase;coproporphyrinogen-III oxidase | coproporphyrinogen III + oxygen + 2 H+ => 2 CO2 + protoporphyrinogen IX + 2 H2O | system | 1.3.3.3 | g2580 | -
protoporphyrinogen oxidase;protoporphyrinogen IX oxidase | 3 oxygen + protoporphyrinogen IX => 3 hydrogen peroxide + protoporphyrin IX | system | 1.3.3.4 | g1906 | -
protoporphyrin ferrochelatase;deferrochelatase | ferroheme b + 2 H+ <=> Fe2+ + protoporphyrin IX | system | 4.99.1.1 | g0702 | -

Genes: g2580, g1741, g1906, g0702

Subsystem: superpathway of heme b biosynthesis from uroporphyrinogen-III